BiGGr 562_28729: Cofactor and Prosthetic Group Metabolism
Organism: Escherichia coli (genome 562.28729)
5 reactions and 8 genes.
The model file names no subsystems; reactions are grouped by the subsystem or pathway that their identifiers have in BiGG, VMH, KEGG or MetaCyc, so a group may be only a fragment of its pathway.

- 5-amino-6-(D-ribitylamino)uracil + (2S)-2-hydroxy-3-oxobutyl phosphate(2-) -> 6,7-dimethyl-8-(1-D-ribityl)lumazine + 2 H2O + phosphate in the cytosol. riboflavin synthase, encoded by BAIKNLFN_01903. Rhea 26152.
- ATP(4-) + pyridoxal -> ADP(3-) + hydron + pyridoxal 5'-phosphate(2-) in the cytosol. pyridoxal kinase, encoded by BAIKNLFN_04751 or BAIKNLFN_03680. Rhea 10224.
- 2 hydron + 2 superoxide -> hydrogen peroxide + dioxygen in the cytosol. superoxide dismutase, encoded by BAIKNLFN_00739 or BAIKNLFN_03700 or BAIKNLFN_03939. Rhea 20696.
- 5-(2-hydroxyethyl)-4-methylthiazole + ATP(4-) -> 4-methyl-5-(2-phosphonatooxyethyl)thiazole(2-) + ADP(3-) + hydron in the cytosol. hydroxyethylthiazole kinase, encoded by BAIKNLFN_04347. Rhea 24212.
- (R)-4'-phosphonatopantothenate(3-) + CTP(4-) + L-cysteine zwitterion -> N-[(R)-4-phosphonatopantothenoyl]-L-cysteinate(3-) + cytidine 5'-monophosphate(2-) + hydron + diphosphate(3-) in the cytosol. phosphopantothenate-cysteine ligase, encoded by BAIKNLFN_00438. Rhea 19397.

Genes: BAIKNLFN_01903, BAIKNLFN_04751, BAIKNLFN_03680, BAIKNLFN_04347, BAIKNLFN_00438, BAIKNLFN_00739, BAIKNLFN_03700, BAIKNLFN_03939